octane oxidation in an organism or community that the file does not name
Subsystem of Rectum.out.p_ctg.gfa.seq.fa.len.circular.fa.143 (ParkinsonLab/ChickenGIT_modeling), a genome-scale metabolic model of an organism or community that the file does not name. It holds 56 reactions and 2 genes.

- H2O + NADP + 2,5-Dioxopentanoate <-> 2 H+ + NADPH + 2-Oxoglutarate in the cytosol. 2,5-dioxopentanoate:NADP+ 5-oxidoreductase (EC 1.2.1.26), encoded by Rectum_out_p_ctg_gfa_seq_fa_len_circular_806225_804798. KEGG R00264; MetaNetX MNXR106443.
- H2O + NAD + Acetaldehyde -> 2 H+ + NADH + Acetate in the cytosol. Acetaldehyde:NAD+ oxidoreductase (EC 1.2.1.5), encoded by Rectum_out_p_ctg_gfa_seq_fa_len_circular_806225_804798. KEGG R00710; MetaNetX MNXR95749.
- 2 H+ + NADH + beta-Alanine <-> H2O + NAD + 3-Aminopropanal in the cytosol. 3-aminopropanal:NAD+ oxidoreductase (EC 1.2.1.19, 1.5.1.35), encoded by Rectum_out_p_ctg_gfa_seq_fa_len_circular_806225_804798. KEGG R00904; MetaNetX MNXR95748.
- ATP + CoA + Butyrate -> PPi + H+ + AMP + Butyryl-CoA in the cytosol. Butanoate:CoA ligase (AMP-forming) (EC 6.2.1.2, 6.2.1.3), encoded by Rectum_out_p_ctg_gfa_seq_fa_len_circular_1180293_1178707. KEGG R01176; MetaNetX MNXR106852.
- ATP + CoA + Palmitate -> PPi + H+ + AMP + Palmitoyl-CoA in the cytosol. Palmitate:CoA ligase (AMP-forming) (EC 6.2.1.2, 6.2.1.3), encoded by Rectum_out_p_ctg_gfa_seq_fa_len_circular_1180293_1178707. KEGG R01280; MetaNetX MNXR99153.
- H2O + NAD + D-Glyceraldehyde -> 2 H+ + NADH + Glycerate in the cytosol. D-Glyceraldehyde:NAD+ oxidoreductase (EC 1.2.1.3, 1.1.1.70), encoded by Rectum_out_p_ctg_gfa_seq_fa_len_circular_806225_804798. KEGG R01752; MetaNetX MNXR100310.
- H2O + NADP + 4-Aminobutanal -> 2 H+ + NADPH + GABA in the cytosol. 4-Aminobutyraldehyde:NAD+ oxidoreductase (EC 1.2.1.3, 1.1.1.70), encoded by Rectum_out_p_ctg_gfa_seq_fa_len_circular_806225_804798. KEGG R01986; MetaNetX MNXR94991.
- H2O + NAD + 4-Aminobutanal -> 2 H+ + NADH + GABA in the cytosol. 4-aminobutanal:NAD+ 1-oxidoreductase (EC 1.2.1.19, 1.5.1.35), encoded by Rectum_out_p_ctg_gfa_seq_fa_len_circular_806225_804798. KEGG R02549; MetaNetX MNXR95191.
- H2O + NAD + Indoleacetaldehyde <-> 2 H+ + NADH + Indoleacetate in the cytosol. Indole-3-acetaldehyde:NAD+ oxidoreductase (EC 1.2.1.3, 1.1.1.70), encoded by Rectum_out_p_ctg_gfa_seq_fa_len_circular_806225_804798. KEGG R02678; MetaNetX MNXR95744.
- H2O + NAD + 2-Propyn-1-al <-> 2 H+ + NADH + Propynoate in the cytosol. 2-Propyn-1-al:NAD+ oxidoreductase (EC 1.2.1.3, 1.1.1.70), encoded by Rectum_out_p_ctg_gfa_seq_fa_len_circular_806225_804798. KEGG R02940; MetaNetX MNXR107839.
- 2 H2O + NAD + Glucurone -> 3 H+ + NADH + D-Glucarate in the cytosol. D-Glucuronolactone:NAD+ oxidoreductase (EC 1.2.1.3, 1.1.1.70), encoded by Rectum_out_p_ctg_gfa_seq_fa_len_circular_806225_804798. KEGG R02957; MetaNetX MNXR95753.
- H2O + NAD + 4-Trimethylammoniobutanal <-> 2 H+ + NADH + gamma-butyrobetaine in the cytosol. 4-Trimethylammoniobutanal:NAD+ 1-oxidoreductase (EC 1.2.1.3, 1.1.1.70), encoded by Rectum_out_p_ctg_gfa_seq_fa_len_circular_806225_804798. KEGG R03283; MetaNetX MNXR108074.
- H2O + NAD + Protocatechuatealdehyde <-> 2 H+ + NADH + Homoprotocatechuate in the cytosol. 3,4-Dihydroxyphenylacetaldehyde:NAD+ oxidoreductase (EC 1.2.1.5), encoded by Rectum_out_p_ctg_gfa_seq_fa_len_circular_806225_804798. KEGG R03300; MetaNetX MNXR94831.
- H2O + NAD + 3-Oxo-2-methylpropanoate <-> 2 H+ + NADH + Methylmalonate in the cytosol. (S)-Methylmalonate semialdehyde:NAD+ oxidoreductase (EC 1.2.1.3, 1.1.1.70), encoded by Rectum_out_p_ctg_gfa_seq_fa_len_circular_806225_804798.
- H2O + NAD + Imidazole acetaldehyde <-> 2 H+ + NADH + 4-Imidazoleacetate in the cytosol. Imidazole acetaldehyde:NAD+ oxidoreductase (EC 1.2.1.3, 1.1.1.70), encoded by Rectum_out_p_ctg_gfa_seq_fa_len_circular_806225_804798. KEGG R04065; MetaNetX MNXR95745.
- H2O + NAD + 3alpha,7alpha-Dihydroxy-5beta-cholestan-26-al <-> 2 H+ + NADH + 3alpha,7alpha-Dihydroxy-5beta-cholestanate in the cytosol. 3alpha,7alpha-Dihydroxy-5beta-cholestan-26-al:NAD+ oxidoreductase (EC 1.2.1.3, 1.1.1.70), encoded by Rectum_out_p_ctg_gfa_seq_fa_len_circular_806225_804798. KEGG R04506; MetaNetX MNXR108934.
- H2O + NAD + 3,4-Dihydroxymandelaldehyde <-> 2 H+ + NADH + Dihydroxymandelic acid in the cytosol. 3,4-Dihydroxymandelaldehyde:NAD+ oxidoreductase (EC 1.2.1.5), encoded by Rectum_out_p_ctg_gfa_seq_fa_len_circular_806225_804798. KEGG R04882; MetaNetX MNXR109188.
- H2O + NAD + 3-Methoxy-4-hydroxyphenylglycolaldehyde <-> 2 H+ + NADH + Vanillylmandelic acid in the cytosol. 3-Methoxy-4-hydroxyphenylglycolaldehyde:NAD+ oxidoreductase (EC 1.2.1.5), encoded by Rectum_out_p_ctg_gfa_seq_fa_len_circular_806225_804798. KEGG R04891; MetaNetX MNXR109196.
- H2O + NAD + 5-Hydroxyindoleacetaldehyde <-> 2 H+ + NADH + 5-Hydroxyindoleacetate in the cytosol. 5-Hydroxyindoleacetaldehyde:NAD+ oxidoreductase (EC 1.2.1.3, 1.1.1.70), encoded by Rectum_out_p_ctg_gfa_seq_fa_len_circular_806225_804798. KEGG R04903; MetaNetX MNXR109205.
- H2O + NAD + N4-Acetylaminobutanal <-> 2 H+ + NADH + 4-Acetamidobutanoate in the cytosol. N4-Acetylaminobutanal:NAD+ oxidoreductase (EC 1.2.1.3, 1.1.1.70), encoded by Rectum_out_p_ctg_gfa_seq_fa_len_circular_806225_804798. KEGG R05050; MetaNetX MNXR101805.
- H2O + NAD + 2-Chloroethanal <-> 2 H+ + NADH + Chloroacetic acid in the cytosol. Chloroacetaldehyde:NAD+ oxidoreductase (EC 1.2.1.3, 1.1.1.70), encoded by Rectum_out_p_ctg_gfa_seq_fa_len_circular_806225_804798. KEGG R05286; MetaNetX MNXR109457.
- H2O + NAD + Perillaldehyde <-> 2 H+ + NADH + Perillic acid in the cytosol. Aldehyde:NAD+ oxidoreductase (EC 1.2.1.3, 1.1.1.70), encoded by Rectum_out_p_ctg_gfa_seq_fa_len_circular_806225_804798. KEGG R06366; MetaNetX MNXR110183.
- ATP + CoA + fa1 -> PPi + AMP + fa1coa in the cytosol. FACOAL140(ISO) (EC 6.2.1.2, 6.2.1.3), encoded by Rectum_out_p_ctg_gfa_seq_fa_len_circular_1180293_1178707.
- ATP + CoA + fa4 -> PPi + AMP + fa4coa in the cytosol. FACOAL150(anteiso) (EC 6.2.1.2, 6.2.1.3), encoded by Rectum_out_p_ctg_gfa_seq_fa_len_circular_1180293_1178707.
- ATP + CoA + fa3 -> PPi + AMP + fa3coa in the cytosol. FACOAL150(ISO) (EC 6.2.1.2, 6.2.1.3), encoded by Rectum_out_p_ctg_gfa_seq_fa_len_circular_1180293_1178707.
- ATP + CoA + fa6 -> PPi + AMP + fa6coa in the cytosol. FACOAL160(ISO) (EC 6.2.1.2, 6.2.1.3), encoded by Rectum_out_p_ctg_gfa_seq_fa_len_circular_1180293_1178707.
- ATP + CoA + fa12 -> PPi + AMP + fa12coa in the cytosol. FACOAL170(anteiso) (EC 6.2.1.2, 6.2.1.3), encoded by Rectum_out_p_ctg_gfa_seq_fa_len_circular_1180293_1178707.
- ATP + CoA + fa11 -> PPi + AMP + fa11coa in the cytosol. FACOAL170(ISO) (EC 6.2.1.2, 6.2.1.3), encoded by Rectum_out_p_ctg_gfa_seq_fa_len_circular_1180293_1178707.
- ATP + CoA + Myristic acid -> PPi + H+ + AMP + Myristoyl-CoA in the cytosol. acyl-coenzyme A ligase (EC 6.2.1.2, 6.2.1.3), encoded by Rectum_out_p_ctg_gfa_seq_fa_len_circular_1180293_1178707.
- ATP [cytosol] + CoA [cytosol] + H+ [extracellular space] + Decanoate [extracellular space] -> PPi [cytosol] + 2 H+ [cytosol] + AMP [cytosol] + Decanoyl-CoA [cytosol]. fatty-acid-CoA ligase (decanoate transport via vectoral Co-A coupling) (EC 6.2.1.2, 6.2.1.3), encoded by Rectum_out_p_ctg_gfa_seq_fa_len_circular_1180293_1178707.
- ATP [cytosol] + CoA [cytosol] + H+ [extracellular space] + ddca [extracellular space] -> PPi [cytosol] + 2 H+ [cytosol] + AMP [cytosol] + Lauroyl-CoA [cytosol]. fatty-acid-CoA ligase (dodecanoate transport via vectoral Co-A coupling) (EC 6.2.1.2, 6.2.1.3), encoded by Rectum_out_p_ctg_gfa_seq_fa_len_circular_1180293_1178707.
- ATP [cytosol] + CoA [cytosol] + H+ [extracellular space] + Myristic acid [extracellular space] -> PPi [cytosol] + 2 H+ [cytosol] + AMP [cytosol] + Myristoyl-CoA [cytosol]. fatty-acid-CoA ligase (tetradecanoate transport via vectoral Co-A coupling) (EC 6.2.1.2, 6.2.1.3), encoded by Rectum_out_p_ctg_gfa_seq_fa_len_circular_1180293_1178707.
- ATP [cytosol] + CoA [cytosol] + H+ [extracellular space] + tetradecenoate [extracellular space] -> PPi [cytosol] + H+ [cytosol] + AMP [cytosol] + Tetradecenoyl-CoA [cytosol]. fatty-acid-CoA ligase (tetradecenoate transport via vectoral Co-A coupling) (EC 6.2.1.2, 6.2.1.3), encoded by Rectum_out_p_ctg_gfa_seq_fa_len_circular_1180293_1178707.
- ATP [cytosol] + CoA [cytosol] + H+ [extracellular space] + Palmitate [extracellular space] -> PPi [cytosol] + 2 H+ [cytosol] + AMP [cytosol] + Palmitoyl-CoA [cytosol]. fatty-acid-CoA ligase (hexadecanoate transport via vectoral Co-A coupling) (EC 6.2.1.2, 6.2.1.3), encoded by Rectum_out_p_ctg_gfa_seq_fa_len_circular_1180293_1178707.
- ATP [cytosol] + CoA [cytosol] + H+ [extracellular space] + hexadecenoate [extracellular space] -> PPi [cytosol] + H+ [cytosol] + AMP [cytosol] + Hexadecenoyl-CoA [cytosol]. fatty-acid-CoA ligase (hexadecenoate transport via vectoral Co-A coupling) (EC 6.2.1.2, 6.2.1.3), encoded by Rectum_out_p_ctg_gfa_seq_fa_len_circular_1180293_1178707.
- ATP [cytosol] + CoA [cytosol] + H+ [extracellular space] + ocdca [extracellular space] -> PPi [cytosol] + 2 H+ [cytosol] + AMP [cytosol] + strcoa [cytosol]. fatty-acid-CoA ligase (octadecanoate transport via vectoral Co-A coupling) (EC 6.2.1.2, 6.2.1.3), encoded by Rectum_out_p_ctg_gfa_seq_fa_len_circular_1180293_1178707.
- ATP [cytosol] + CoA [cytosol] + H+ [extracellular space] + octadecenoate [extracellular space] -> PPi [cytosol] + H+ [cytosol] + AMP [cytosol] + Octadecenoyl-CoA [cytosol]. fatty-acid-CoA ligase (octadecenoate transport via vectoral Co-A coupling) (EC 6.2.1.2, 6.2.1.3), encoded by Rectum_out_p_ctg_gfa_seq_fa_len_circular_1180293_1178707.
- ATP [cytosol] + CoA [cytosol] + H+ [extracellular space] + Hexanoate [extracellular space] -> PPi [cytosol] + 2 H+ [cytosol] + AMP [cytosol] + Hexanoyl-CoA [cytosol]. fatty-acid-CoA ligase (hexanoate transport via vectoral Co-A coupling) (EC 6.2.1.2, 6.2.1.3), encoded by Rectum_out_p_ctg_gfa_seq_fa_len_circular_1180293_1178707.
- ATP [cytosol] + CoA [cytosol] + H+ [extracellular space] + octanoate [extracellular space] -> PPi [cytosol] + 2 H+ [cytosol] + AMP [cytosol] + Octanoyl-CoA [cytosol]. fatty-acid-CoA ligase (octanoate transport via vectoral Co-A coupling) (EC 6.2.1.2, 6.2.1.3), encoded by Rectum_out_p_ctg_gfa_seq_fa_len_circular_1180293_1178707.
- ATP + CoA + octadecynoate -> PPi + AMP + Octadecynoyl-CoA in the cytosol. fatty-acid--CoA ligase (octadecynoate) (EC 6.2.1.2, 6.2.1.3), encoded by Rectum_out_p_ctg_gfa_seq_fa_len_circular_1180293_1178707.
- ATP + CoA + ocdca -> PPi + H+ + AMP + strcoa in the cytosol. acyl-coenzyme A ligase (EC 6.2.1.2, 6.2.1.3), encoded by Rectum_out_p_ctg_gfa_seq_fa_len_circular_1180293_1178707. MetaNetX MNXR99164.
- ATP + CoA + ddca -> PPi + H+ + AMP + Lauroyl-CoA in the cytosol. acyl-coenzyme A ligase (EC 6.2.1.2, 6.2.1.3), encoded by Rectum_out_p_ctg_gfa_seq_fa_len_circular_1180293_1178707. MetaNetX MNXR120051.
- ATP + CoA + Decanoate -> PPi + H+ + AMP + Decanoyl-CoA in the cytosol. fatty-acid--CoA ligase (decanoate), peroxisomal (EC 6.2.1.2, 6.2.1.3), encoded by Rectum_out_p_ctg_gfa_seq_fa_len_circular_1180293_1178707. MetaNetX MNXR118203.
- H2O + NAD + octanal <-> 2 H+ + NADH + octanoate in the cytosol. 1-octanal dehydrogenase (NAD+) (EC 1.2.1.3, 1.1.1.70), encoded by Rectum_out_p_ctg_gfa_seq_fa_len_circular_806225_804798. MetaNetX MNXR95760.
- ATP + CoA + octanoate -> PPi + H+ + AMP + Octanoyl-CoA in the cytosol. octanoyl-CoA ligase (EC 6.2.1.2, 6.2.1.3), encoded by Rectum_out_p_ctg_gfa_seq_fa_len_circular_1180293_1178707. MetaNetX MNXR99205.
- H2O + NAD + 1-Octanal <-> 2 H+ + NADH + octanoate in the cytosol. fatty aldehyde dehydrogenase (EC 1.2.1.3, 1.1.1.70), encoded by Rectum_out_p_ctg_gfa_seq_fa_len_circular_806225_804798.
- ATP + CoA + Fatty acid (Iso-C16:1) <-> PPi + H+ + AMP + Iso-C16:1 CoA in the cytosol. fatty-acid--CoA ligase (Iso-C16:1) (EC 6.2.1.2, 6.2.1.3), encoded by Rectum_out_p_ctg_gfa_seq_fa_len_circular_1180293_1178707.
- ATP + CoA + Fatty acid (Anteiso-C17:1) <-> PPi + H+ + AMP + Anteiso-C17:1 CoA in the cytosol. fatty-acid--CoA ligase (anteiso-C17:1) (EC 6.2.1.2, 6.2.1.3), encoded by Rectum_out_p_ctg_gfa_seq_fa_len_circular_1180293_1178707.
- ATP + CoA + Fatty acid (Iso-C17:1) <-> PPi + H+ + AMP + Iso-C17:1 CoA in the cytosol. fatty-acid--CoA ligase (Iso-C17:1) (EC 6.2.1.2, 6.2.1.3), encoded by Rectum_out_p_ctg_gfa_seq_fa_len_circular_1180293_1178707.
- ATP + CoA + fa1 -> PPi + AMP + Iso-C14:0 CoA in the cytosol. fatty-acid--CoA ligase (Iso-C14:0) (EC 6.2.1.2, 6.2.1.3), encoded by Rectum_out_p_ctg_gfa_seq_fa_len_circular_1180293_1178707.
- ATP + CoA + fa4 -> PPi + AMP + Anteiso-C15:0 CoA in the cytosol. fatty-acid--CoA ligase (anteiso-C15:0) (EC 6.2.1.2, 6.2.1.3), encoded by Rectum_out_p_ctg_gfa_seq_fa_len_circular_1180293_1178707.
- ATP + CoA + fa3 -> PPi + AMP + Iso-C15:0 CoA in the cytosol. fatty-acid--CoA ligase (Iso-C15:0) (EC 6.2.1.2, 6.2.1.3), encoded by Rectum_out_p_ctg_gfa_seq_fa_len_circular_1180293_1178707.
- ATP + CoA + fa6 -> PPi + AMP + Iso-C16:0 CoA in the cytosol. fatty-acid--CoA ligase (Iso-C16:0) (EC 6.2.1.2, 6.2.1.3), encoded by Rectum_out_p_ctg_gfa_seq_fa_len_circular_1180293_1178707.
- ATP + CoA + fa11 -> PPi + AMP + Iso-C17:0 CoA in the cytosol. fatty-acid--CoA ligase (Iso-C17:0) (EC 6.2.1.2, 6.2.1.3), encoded by Rectum_out_p_ctg_gfa_seq_fa_len_circular_1180293_1178707.
- ATP + CoA + Oleate -> PPi + H+ + AMP + cis-octadec-9-enoyl-coa in the cytosol. acyl coa transferase (c18:1(c9)) (EC 6.2.1.2, 6.2.1.3), encoded by Rectum_out_p_ctg_gfa_seq_fa_len_circular_1180293_1178707. MetaNetX MNXR122919.
- H2O + NAD + 3-Butyn-1-al <-> 2 H+ + NADH + 3-Butynoate in the cytosol. 3-Butyn-1-al:NAD+ oxidoreductase (EC 1.2.1.3, 1.1.1.70), encoded by Rectum_out_p_ctg_gfa_seq_fa_len_circular_806225_804798.